Cardiolipin Biosynthesis CL(18:0/18:0/16:1(9Z)/18:0) (SMP0028012, PW028889)

Organism: Homo sapiens
Category: Metabolite Pathway / Metabolic

Summary
Cardiolipin (CL) is an important component of the inner mitochondrial membrane where it constitutes about 20% of the total lipid composition. It is essential for the optimal function of numerous enzymes that are involved in mitochondrial energy metabolism. (Wikipedia) Cardiolipin biosynthesis occurs mainly in the mitochondria, but there also exists an alternative synthesis route for CDP-diacylglycerol that takes place in the endoplasmic reticulum. This second route may supplement this pathway. All membrane-localized enzymes are coloured dark green in the image. First, dihydroxyacetone phosphate (or glycerone phosphate) from glycolysis is used by the cytosolic enzyme glycerol-3-phosphate dehydrogenase [NAD(+)] to synthesize sn-glycerol 3-phosphate. Second, the mitochondrial outer membrane enzyme glycerol-3-phosphate acyltransferase esterifies an acyl-group to the sn-1 position of sn-glycerol 3-phosphate to form 1-acyl-sn-glycerol 3-phosphate (lysophosphatidic acid or LPA). Third, the enzyme 1-acyl-sn-glycerol-3-phosphate acyltransferase converts LPA into phosphatidic acid (PA or 1,2-diacyl-sn-glycerol 3-phosphate) by esterifying an acyl-group to the sn-2 position of the glycerol backbone. PA is then transferred to the inner mitochondrial membrane to continue cardiolipin synthesis. Fourth, magnesium-dependent phosphatidate cytidylyltransferase catalyzes the conversion of PA into CDP-diacylglycerol. Fifth, CDP-diacylglycerol--glycerol-3-phosphate 3-phosphatidyltransferase synthesizes phosphatidylglycerophosphate (PGP). Sixth, phosphatidylglycerophosphatase and protein-tyrosine phosphatase dephosphorylates PGP to form phosphatidylglycerol (PG). Last, cardiolipin synthase catalyzes the synthesis of cardiolipin by transferring a phosphatidyl group from a second CDP-diacylglycerol to PG. It requires a divalent metal cation cofactor.

Reactions
1. NADH + Dihydroxyacetone phosphate + Hydrogen Ion => NAD + Glycerol 3-phosphate; catalysed by Glycerol-3-phosphate dehydrogenase [NAD(+)], cytoplasmic (GPD1)
2. Stearoyl-CoA + Glycerol 3-phosphate => Coenzyme A + LPA(18:0/0:0); catalysed by Glycerol-3-phosphate acyltransferase 1, mitochondrial (GPAM)
3. Stearoyl-CoA + LPA(18:0/0:0) => Coenzyme A + PA(18:0/18:0); catalysed by 1-acyl-sn-glycerol-3-phosphate acyltransferase epsilon (AGPAT5)
4. Cytidine triphosphate + PA(18:0/18:0) => Pyrophosphate + CDP-DG(18:0/18:0); catalysed by Phosphatidate cytidylyltransferase 2 (CDS2); EC 2.7.7.41
5. CDP-DG(18:0/18:0) + Glycerol 3-phosphate => Cytidine monophosphate + PGP(18:0/18:0); catalysed by CDP-diacylglycerol--glycerol-3-phosphate 3-phosphatidyltransferase, mitochondrial (PGS1); EC 2.7.8.5
6. Water + PGP(18:0/18:0) => PG(18:0/18:0) + Phosphate; catalysed by Phosphatidylglycerophosphatase and protein-tyrosine phosphatase 1 (PTPMT1)
7. PG(18:0/18:0) + CDP-DG(16:1(9Z)/18:0) => Cytidine monophosphate + CL(18:0/18:0/16:1(9Z)/18:0); catalysed by Cardiolipin synthase (CRLS1)

Linked pathways
Glycolysis via Dihydroxyacetone phosphate

Proteins
Phosphatidate cytidylyltransferase 2 (CDS2, O95674); Cardiolipin synthase (CRLS1, Q9UJA2); CDP-diacylglycerol--glycerol-3-phosphate 3-phosphatidyltransferase, mitochondrial (PGS1, Q32NB8); Glycerol-3-phosphate acyltransferase 1, mitochondrial (GPAM, Q9HCL2); Glycerol-3-phosphate dehydrogenase [NAD(+)], cytoplasmic (GPD1, P21695); Phosphatidylglycerophosphatase and protein-tyrosine phosphatase 1 (PTPMT1, Q8WUK0); 1-acyl-sn-glycerol-3-phosphate acyltransferase epsilon (AGPAT5, Q9NUQ2)

Metabolites
CDP-DG(16:1(9Z)/18:0); CDP-DG(18:0/18:0); CL(18:0/18:0/16:1(9Z)/18:0); Coenzyme A; Cytidine monophosphate; Cytidine triphosphate; Dihydroxyacetone phosphate; Glycerol 3-phosphate; Hydrogen Ion; LPA(18:0/0:0); NAD; NADH; PA(18:0/18:0); PG(18:0/18:0); PGP(18:0/18:0); Phosphate; Pyrophosphate; Stearoyl-CoA; Water

References
PMID 16678169, PMID 21173190, PMID 22409430, PMID 18238778, PMID 16460752, PMID 24549054, PMID 7772607, PMID 14702039, PMID 17974005